Mycoplasmoidaceae_MAG_06_testmultiplegenomes (TheMEMOLab/SalmonMicrobialGenomeAtlas_SMGA): Pyruvate metabolism
Organism: an organism or community that the file does not name
7 reactions and 11 genes.

1. acetate kinase (ACKr), EC 2.7.2.1, 2.7.2.15
   Acetate + ATP ⇌ Acetyl phosphate + ADP  (cytosol)
   Genes: Mycoplasmoidaceae_MAG_06__testmultiplegenomes.RAST.CDS.641 or Mycoplasmoidaceae_MAG_06__testmultiplegenomes.RAST.CDS.642 or Mycoplasmoidaceae_MAG_06__testmultiplegenomes.RAST.CDS.640

2. phosphotransacetylase (PTAr), EC 2.3.1.8
   Acetyl-CoA + phosphate ⇌ Acetyl phosphate + CoA  (cytosol)
   Genes: Mycoplasmoidaceae_MAG_06__testmultiplegenomes.RAST.CDS.947

3. alcohol dehydrogenase (butanol) (ALCD4), EC 1.1.1, 1.1.1.-
   butanol + NAD+ ⇌ Butanal + H+ + NADH  (cytosol)
   Genes: Mycoplasmoidaceae_MAG_06__testmultiplegenomes.RAST.CDS.1320

4. Aldose Reductase (Methylglyoxal) (ALR2), EC 1.1.1, 1.1.1.-
   H+ + methylglyoxal + NADPH → hydroxyacetone + NADP+  (cytosol)
   Genes: Mycoplasmoidaceae_MAG_06__testmultiplegenomes.RAST.CDS.1320

5. L-Lactate dehydrogenase (ubiquinone) (L_LACD2), EC 1.1.2.3
   L-lactate + Ubiquinone-8 → Pyruvate + Ubiquinol-8  (cytosol)
   Genes: Mycoplasmoidaceae_MAG_06__testmultiplegenomes.RAST.CDS.700

6. pyruvate dehydrogenase (PDH), EC 1.2.1, 1.2.1.51, 1.2.4.1
   CoA + NAD+ + Pyruvate → Acetyl-CoA + CO2 + NADH  (cytosol)
   Genes: (Mycoplasmoidaceae_MAG_06__testmultiplegenomes.RAST.CDS.303 or Mycoplasmoidaceae_MAG_06__testmultiplegenomes.RAST.CDS.302) or (Mycoplasmoidaceae_MAG_06__testmultiplegenomes.RAST.CDS.305 or Mycoplasmoidaceae_MAG_06__testmultiplegenomes.RAST.CDS.304) or Mycoplasmoidaceae_MAG_06__testmultiplegenomes.RAST.CDS.308

7. L-Lactate dehydrogenase (menaquinone) (L_LACD3), EC 1.1.2.3
   L-lactate + Menaquinone 8 → Menaquinol 8 + Pyruvate  (cytosol)
   Genes: Mycoplasmoidaceae_MAG_06__testmultiplegenomes.RAST.CDS.700